One subsystem of SRR9274689.asm1 (Gibbons-Lab/2021_microbiome_course_data), a genome-scale metabolic model of an organism or community that the file does not name: 3 reactions and 3 genes.
The model file names no subsystems; reactions are grouped by the subsystem or pathway that their identifiers have in BiGG, VMH, KEGG or MetaCyc, so a group may be only a fragment of its pathway.

1. Adenosine 5'-phosphosulfate reductase;, EC 1.8.4.10
   Adenosine 5'-phosphosulfate + Reduced thioredoxin → AMP + 2 H+ + Sulfite + Oxidized thioredoxin  (cytosol)
   Genes: k141_129_14 or k141_198_75
   KEGG R07176; MetaNetX MNXR95901

2. Metanesulfonate reductase  NADPH2, EC 1.8.2.2
   Methanethiol + 3 H2O + 3 NADP+ ⇌ 4 H+ + Methanesulfonate + 3 NADPH  (cytosol)
   MetaNetX MNXR101743

3. Sulfite reductase (menaquinol) periplasmic
   2 H+ [periplasm] + 3 Menaquinol 8 [cytosol] + Sulfite [periplasm] → 3 H2O [periplasm] + Hydrogen sulfide [periplasm] + 3 Menaquinone 8 [cytosol]
   Genes: k141_99_5
   MetaNetX MNXR104651

Subsystem: Sulfur metabolism